Ubiquinone and other terpenoid-quinone biosynthesis in Streptococcus parasanguinis (strain ATCC 15912 / DSM 6778 / CIP 104372 / LMG 14537)
Subsystem of Path2Models BMID000000140679, a genome-scale metabolic model of Streptococcus parasanguinis (strain ATCC 15912 / DSM 6778 / CIP 104372 / LMG 14537). It holds 3 reactions and 2 genes.
The model assigns no subsystems; reactions are grouped by the KEGG pathway of their KEGG reaction, so a group may be only a fragment of its pathway. Arrows are two-way because the pipeline did not curate directions.

reaction | equation | compartment | EC | gene rule | PMID
NADH:menaquinone oxidoreductase | H(+) + NADH(2-) + Menaquinone ⇌ NAD(+) + Menaquinol | intracellular | 1.6.5.2 | HMPREF0833_RS08215 [HMPREF0833_11639] | -
NADH:phylloquinone oxidoreductase | H(+) + NADH(2-) + Phylloquinone ⇌ phyllohydroquinone + NAD(+) | intracellular | 1.6.5.2 | HMPREF0833_RS08215 [HMPREF0833_11639] | -
chorismate hydroxymutase | chorismate(2-) ⇌ isochorismate(2-) | intracellular | 5.4.4.2, 5.4.99.6 | MetaCyc_GI5E_1628_MONOMER | -